Biotin metabolism in Escherichia coli KTE39
Subsystem of AGORA2 Escherichia coli KTE39, a genome-scale metabolic model of Escherichia coli KTE39, version 2.01. It holds 19 reactions and 12 genes.

1. 8-amino-7-oxononanoate synthase, EC 2.3.1.47
   L-alanine + proton + Pimeloyl-CoA <-> 8-Amino-7-oxononanoate + Carbon dioxide + Coenzyme A  (cytosol)

2. adenosylmethionine-8-amino-7-oxononanoate transaminase, EC 2.6.1.62
   8-Amino-7-oxononanoate + S-Adenosyl-L-methionine <-> S-Adenosyl-4-methylthio-2-oxobutanoate + 7,8-Diaminononanoate  (cytosol)
   Genes: 1169356.3.1317.peg

3. dethiobiotin synthase, EC 6.3.3.3
   ATP + Carbon dioxide + 7,8-Diaminononanoate -> ADP + Dethiobiotin + 3 proton + hydrogenphosphate  (cytosol)
   Genes: 1169356.3.1321.peg or 1169356.3.2370.peg

4. Biotin synthase, EC 2.8.1.6
   S-Adenosyl-L-methionine + Dethiobiotin + Sulfur -> Biotin + 5-Deoxyadenosine + proton + L-methionine  (cytosol)
   Genes: 1169356.3.1318.peg

5. Biotin-amide amidohydrolase
   Biotin amide + Water <-> Biotin + Ammonium  (cytosol)
   Genes: WP_001298411.1 or WG9_RS00740

6. Biotin sulfoxide reductase, EC 1.-.-.-
   d-biotin d-sulfoxide + proton + Nicotinamide adenine dinucleotide - reduced -> Biotin + Water + Nicotinamide adenine dinucleotide  (cytosol)
   Genes: WG9_RS03110

7. Biotin sulfoxide reductase, EC 1.-.-.-
   d-biotin d-sulfoxide + proton + Nicotinamide adenine dinucleotide phosphate - reduced -> Biotin + Water + Nicotinamide adenine dinucleotide phosphate  (cytosol)
   Genes: WG9_RS03110

8. biotin-carboxyl-carrier-protein:carbon-dioxide ligase (ADP-forming)
   Holocarboxylase (biotin covalent bound to Lys residue of apoC) + ATP + Bicarbonate -> ADP + Carboxybiotin-carboxyl-carrier protein + proton + hydrogenphosphate  (cytosol)
   Genes: (WG9_RS04645 and unknown gene and WG9_RS00655 and WG9_RS04640) or WP_000815579.1

9. Biotinidase (Biotin), EC 3.5.1.12
   Biocytin + Water -> Biotin + L-lysine  (cytosol)
   Genes: WG9_RS00740 or WP_001298411.1

10. Malonyl-CoA methyltransferase BioC, EC 2.1.1.197
   S-Adenosyl-L-methionine + Malonyl-CoA -> S-Adenosyl-L-homocysteine + Malonyl-CoA methyl ester  (cytosol)

11. Malonyl-CoA condensation catalyzed by FabH
   proton + Malonyl-[acyl-carrier protein] + Malonyl-CoA methyl ester -> 3-ketoglutaryl-ACP methyl ester + Carbon dioxide + Coenzyme A  (cytosol)

12. 3-ketoacyl-ACP-reductase (FabG)
   3-ketoglutaryl-ACP methyl ester + proton + Nicotinamide adenine dinucleotide phosphate - reduced -> 3-hydroxyglutaryl-ACP methyl ester + Nicotinamide adenine dinucleotide phosphate  (cytosol)

13. 3-hydroxyacyl-ACP-dehydratase (FabZ)
   3-hydroxyglutaryl-ACP methyl ester -> Enoylglutaryl-ACP methyl ester + Water  (cytosol)

14. Enoyl-ACP-reductase (FabI)
   Enoylglutaryl-ACP methyl ester + proton + Nicotinamide adenine dinucleotide phosphate - reduced -> Glutaryl-ACP methyl ester + Nicotinamide adenine dinucleotide phosphate  (cytosol)

15. Glutaryl-ACP condensation catalyzed by FabB or FabF
   Glutaryl-ACP methyl ester + proton + Malonyl-[acyl-carrier protein] -> 3-ketopimeloyl-ACP methyl ester + acyl carrier protein + Carbon dioxide  (cytosol)

16. 3-ketoacyl-ACP-reductase (FabG)
   3-ketopimeloyl-ACP methyl ester + proton + Nicotinamide adenine dinucleotide phosphate - reduced -> 3-hydroxypimeloyl-ACP methyl ester + Nicotinamide adenine dinucleotide phosphate  (cytosol)

17. 3-hydroxyacyl-ACP-dehydratase (FabZ)
   3-hydroxypimeloyl-ACP methyl ester -> Enoylpimeloyl-ACP methyl ester + Water  (cytosol)

18. Enoyl-ACP-reductase (FabI)
   Enoylpimeloyl-ACP methyl ester + proton + Nicotinamide adenine dinucleotide phosphate - reduced -> Nicotinamide adenine dinucleotide phosphate + Pimeloyl-ACP methyl ester  (cytosol)

19. Cleavage of ester from pimeloyl-ACP methyl ester (BioH), EC 3.1.1.85
   Water + Pimeloyl-ACP methyl ester -> proton + methanol + Pimeloyl-ACP  (cytosol)
   Genes: 1169356.3.4296_4.peg

Genes: 1169356.3.1317.peg, WP_001298411.1, WG9_RS00740, WG9_RS03110, WG9_RS04645, WG9_RS00655, WG9_RS04640, WP_000815579.1, 1169356.3.1318.peg, 1169356.3.1321.peg, 1169356.3.2370.peg, 1169356.3.4296_4.peg